One subsystem of SRR9206431.asm1 (Gibbons-Lab/2021_microbiome_course_data), a genome-scale metabolic model of an organism or community that the file does not name: 6 reactions and 5 genes.
The model file names no subsystems; reactions are grouped by the subsystem or pathway that their identifiers have in BiGG, VMH, KEGG or MetaCyc, so a group may be only a fragment of its pathway.

reaction | equation | compartment | EC | gene rule | PMID
Acetyl-CoA synthase (propionate) | ATP + CoA + Propionate (n-C3:0) → AMP + Propanoyl-CoA + Diphosphate | cytosol | 6.2.1.17 | k141_64_21 | -
PACPT_1 | CoA + Propionyladenylate ⇌ AMP + Propanoyl-CoA | cytosol | - | k141_64_21 | -
Propionyl-CoA carboxylase | ATP + Bicarbonate + Propanoyl-CoA → ADP + H+ + (S)-Methylmalonyl-CoA + Phosphate | cytosol | 6.4.1.3 | k141_13_70 or k141_43_25 or k141_81_21 | -
PPNDH2 | FAD + Propanoyl-CoA ⇌ FADH2 + Propenoyl-CoA | cytosol | - | k141_113_101 | -
APAT_1 | ATP + Propionate (n-C3:0) ⇌ Propionyladenylate + Diphosphate | cytosol | - | k141_64_21 | -
(S)-Methylmalonate semialdehyde:NAD+ oxidoreductase (CoA-propanoylating) | CoA + (S)-Methylmalonate semialdehyde + NAD+ → CO2 + NADH + Propanoyl-CoA | cytosol | 1.2.1.27 | k141_113_101 | -

Subsystem: Propanoate metabolism